Organism: Rattus norvegicus
Category: Metabolic

## Summary
A triglyceride (TG, triacylglycerol, TAG, or triacylglyceride) is an ester derived from glycerol and three fatty acids. Triglycerides are the main constituents of body fat in humans and other animals, as well as vegetable fat. They are also present in the blood to enable the bidirectional transference of adipose fat and blood glucose from the liver, and are a major component of human skin oils (Wikipedia). De novo biosynthesis of triglycerides is also known as the phosphatidic acid pathway, and it is mainly associated with the liver and adipose tissue. All membrane-localized enzymes are coloured dark green in the image. First, dihydroxyacetone phosphate (or glycerone phosphate) from glycolysis is used by the cytosolic enzyme glycerol-3-phosphate dehydrogenase [NAD(+)] to synthesize sn-glycerol 3-phosphate. Second, the mitochondrial outer membrane enzyme glycerol-3-phosphate acyltransferase esterifies an acyl-group to the sn-1 position of sn-glycerol 3-phosphate to form 1-acyl-sn-glycerol 3-phosphate (lysophosphatidic acid or LPA). The next three steps are localized to the endoplasmic reticulum membrane. The enzyme 1-acyl-sn-glycerol-3-phosphate acyltransferase converts LPA into phosphatidic acid (1,2-diacyl-sn-glycerol 3-phosphate) by esterifying an acyl-group to the sn-2 position of the glycerol backbone. Next, magnesium-dependent phosphatidate phosphatase catalyzes the conversion of phosphatidic acid into diacylglycerol. Last, the enzyme diacylglycerol O-acyltransferase synthesizes triacylglycerol from diacylglycerol and a fatty acyl-CoA.

## Steps
1. NADH + Dihydroxyacetone phosphate + Hydrogen Ion => NAD + Glycerol 3-phosphate; enzyme: Glycerol-3-phosphate dehydrogenase [NAD(+)], cytoplasmic (Gpd1l)
2. Docosanoyl-CoA + Glycerol 3-phosphate => Coenzyme A + LPA(22:0/0:0); enzyme: Glycerol-3-phosphate acyltransferase 2, mitochondrial (Gpat2)
3. Transport: LPA(22:0/0:0) [Mitochondrial Outer Membrane] => LPA(22:0/0:0) [Endoplasmic Reticulum Membrane]
4. Pentadecanoyl-CoA + LPA(22:0/0:0) => Coenzyme A + PA(22:0/15:0); enzyme: 1-acylglycerol-3-phosphate O-acyltransferase 1
5. Water + PA(22:0/15:0) => DG(22:0/15:0/0:0) + Phosphate; enzyme: Lipin 2
6. DG(22:0/15:0/0:0) + Anteisopentacosanoyl-CoA => Coenzyme A + TG(22:0/15:0/a-25:0); enzyme: Diacylglycerol O-acyltransferase (Dgat1)

## Linked pathways
Glycolysis via Dihydroxyacetone phosphate

## Proteins
Glycerol-3-phosphate dehydrogenase [NAD(+)] (Gpd1l, D3ZAP9); Glycerol-3-phosphate acyltransferase 2, mitochondrial (Gpat2, D3ZI76); 1-acylglycerol-3-phosphate O-acyltransferase 1; Lipin 2; Diacylglycerol O-acyltransferase 1 (Dgat1, Q9ERM3)

## Metabolites
Anteisopentacosanoyl-CoA; Coenzyme A; DG(22:0/15:0/0:0); Dihydroxyacetone phosphate; Docosanoyl-CoA; Glycerol 3-phosphate; Hydrogen Ion; LPA(22:0/0:0); NAD; NADH; PA(22:0/15:0); Pentadecanoyl-CoA; Phosphate; TG(22:0/15:0/a-25:0); Water

Pathway: De Novo Triacylglycerol Biosynthesis TG(22:0/15:0/a-25:0) (SMP0106108, PW107149)